Oxidative Phosphorylation in an organism or community that the file does not name
Subsystem of lane122s000539_shovill (franciscozorrilla/soil_auxo), a genome-scale metabolic model of an organism or community that the file does not name. It holds 19 reactions and 20 genes.
The model file names no subsystems; reactions are grouped by the subsystem or pathway that their identifiers have in BiGG, VMH, KEGG or MetaCyc, so a group may be only a fragment of its pathway.

- Formate [periplasm] + 2 H+ [cytosol] + Ubiquinone-8 [cytosol] -> CO2 [periplasm] + H+ [periplasm] + Ubiquinol-8 [cytosol]. Formate dehydrogenase (quinone-8) (periplasm), encoded by contig00004_204.
- Formate [periplasm] + 2 H+ [cytosol] + Ubiquinone-8 [cytosol] -> CO2 [cytosol] + H+ [periplasm] + Ubiquinol-8 [cytosol]. Formate dehydrogenase (quinone-8) (periplasm) (EC 1.2.2.1), encoded by contig00004_204.
- D-Glucose [periplasm] + H2O [periplasm] + Ubiquinone-8 [cytosol] -> D-Gluconate [periplasm] + H+ [periplasm] + Ubiquinol-8 [cytosol]. Glucose dehydrogenase (ubiquinone-8 as acceptor) (periplasm), encoded by contig00002_37.
- L-Lactate + Ubiquinone-8 -> Pyruvate + Ubiquinol-8 in the cytosol. L-Lactate dehydrogenase (ubiquinone) (EC 1.1.2.3), encoded by contig00001_318 and contig00001_319 and contig00001_320.
- 4 H+ [cytosol] + NADH [cytosol] + Ubiquinone-8 [cytosol] -> 3 H+ [periplasm] + NAD+ [cytosol] + Ubiquinol-8 [cytosol]. NADH dehydrogenase (ubiquinone-8 & 3 protons) (periplasm) (EC 1.6.5.3), encoded by contig00002_114.
- 5 H+ + 3 NADH + Nitrite -> 2 H2O + 3 NAD+ + Ammonium in the cytosol. Nitrite Reductase (NADH) (EC 1.7.1.15, 1.7.1.4), encoded by contig00005_8 and contig00005_9.
- 2 O2 + Ubiquinol-8 -> 2 H+ + 2 Superoxide anion + Ubiquinone-8 in the cytosol. Quinol monooxygenase (Ubiquinol-8), no gene assigned.
- H+ + NADPH + Oxidized thioredoxin -> NADP+ + Reduced thioredoxin in the cytosol. Thioredoxin reductase (NADPH) (EC 1.6.4.5, 1.8.1.9), encoded by contig00001_216 or contig00001_345 or contig00002_226 or contig00004_54 or contig00010_120 or contig00010_95 or contig00039_14 or contig00058_8.
- ATP [cytosol] + Calcium [extracellular space] + H2O [cytosol] -> ADP [cytosol] + Calcium [cytosol] + H+ [cytosol] + Phosphate [cytosol]. Calcium transport via ABC system (EC 3.6.3.8), no gene assigned.
- 2 H+ [cytosol] + Menaquinol 8 [cytosol] + 0.5 O2 [cytosol] -> H2O [cytosol] + 2 H+ [periplasm] + Menaquinone 8 [cytosol]. Cytochrome oxidase bd (menaquinol-8: 2 protons) (periplasm), encoded by contig00004_37.
- Formate [periplasm] + 2 H+ [cytosol] + Menaquinone 8 [cytosol] -> CO2 [periplasm] + H+ [periplasm] + Menaquinol 8 [cytosol]. Formate Dehydrogenase (menaquinone-8) (periplasm), encoded by contig00004_204.
- Formate [periplasm] + 2 H+ [cytosol] + Menaquinone 8 [cytosol] -> CO2 [cytosol] + H+ [periplasm] + Menaquinol 8 [cytosol]. Formate Dehydrogenase (menaquinone-8) (periplasm) (EC 1.2.2.1), encoded by contig00004_204.
- L-Lactate + Menaquinone 8 -> Menaquinol 8 + Pyruvate in the cytosol. L-Lactate dehydrogenase (menaquinone) (EC 1.1.2.3), encoded by contig00001_318 and contig00001_319 and contig00001_320.
- H+ + Menaquinone 8 + NADH -> Menaquinol 8 + NAD+ in the cytosol. NADH dehydrogenase (menaquinone-8 & 0 protons), encoded by contig00016_21.
- 4 H+ [cytosol] + Menaquinone 8 [cytosol] + NADH [cytosol] -> 3 H+ [periplasm] + Menaquinol 8 [cytosol] + NAD+ [cytosol]. NADH dehydrogenase (menaquinone-8 & 3 protons) (periplasm) (EC 1.6.5.3), encoded by contig00002_114.
- H+ + Menaquinone 8 + NADPH -> Menaquinol 8 + NADP+ in the cytosol. NADPH Quinone Reductase (Menaquinone-8), encoded by contig00009_35 or contig00016_21 or contig00039_9.
- 2-Demethylmenaquinone 8 [cytosol] + 4 H+ [cytosol] + NADH [cytosol] -> 2-Demethylmenaquinol 8 [cytosol] + 3 H+ [periplasm] + NAD+ [cytosol]. NADH dehydrogenase (demethylmenaquinone-8 & 3 protons) (periplasm) (EC 1.6.5.3), encoded by contig00002_114.
- 2-Demethylmenaquinol 8 [cytosol] + Tetrathionate [periplasm] -> 2-Demethylmenaquinone 8 [cytosol] + 2 H+ [periplasm] + 2 Thiosulfate [periplasm]. Tetrathionate Dehydrogenase Demethylmenaquinol 8 periplasm, no gene assigned.
- 2-Demethylmenaquinol 8 [cytosol] + 2 H+ [periplasm] + Thiosulfate [periplasm] -> 2-Demethylmenaquinone 8 [cytosol] + Hydrogen sulfide [periplasm] + 2 H+ [cytosol] + Sulfite [periplasm]. Thiosulfate Dehydrogenase Demethylmenaquinol 8  periplasm, no gene assigned.